One subsystem of AGORA2 Streptococcus infantis SK970, a genome-scale metabolic model of Streptococcus infantis SK970, version 2.01: 111 reactions and 86 genes.

1. 1,2 diacylglycerol transport (extracellular to cytoplasm, n-C18:0)
   1,2-Diacyl-sn-glycerol (dioctadecanoyl, n-C18:0) [extracellular space] -> 1,2-Diacyl-sn-glycerol (dioctadecanoyl, n-C18:0) [cytosol]

2. Acetaldehyde Reversible Transport
   Acetaldehyde [extracellular space] <-> Acetaldehyde [cytosol]
   MetaNetX MNXR95212

3. N-Acetyl-D-glucosamine transport via PEP:Pyr PTS, EC 2.7.1.69
   N-acetyl-D-glucosamine [extracellular space] + Phosphoenolpyruvate [cytosol] -> N-acetyl-D-glucosamine 6-phosphate(2-) [cytosol] + Pyruvate [cytosol]
   Genes: HMPREF9954_RS06990 and unknown genes
   MetaNetX MNXR81468

4. acetate transporter
   Acetate [extracellular space] <-> Acetate [cytosol]

5. Adenosylcobalamin transport via ABC system
   Adenosylcobalamin [extracellular space] + ATP [cytosol] + H2O [cytosol] -> Adenosylcobalamin [cytosol] + ADP [cytosol] + H+ [cytosol] + phosphate [cytosol]
   Genes: 1035189.4.140_56.peg or 1035189.4.142_54.peg or 1035189.4.143_55.peg
   MetaNetX MNXR79875

6. L-alanyl-L-aspartate transport via ABC system
   L-alanyl-L-aspartate [extracellular space] + ATP [cytosol] + H2O [cytosol] -> ADP [cytosol] + L-alanyl-L-aspartate [cytosol] + H+ [cytosol] + phosphate [cytosol]
   Genes: (HMPREF9954_RS0103925 or HMPREF9954_RS11625) or HMPREF9954_RS11615 or HMPREF9954_RS11620 or (HMPREF9954_RS11605 or HMPREF9954_RS07930 or HMPREF9954_RS12175 or HMPREF9954_RS12180 or HMPREF9954_RS12185 or HMPREF9954_RS08465)
   MetaNetX MNXR66728

7. L-alanyl-L-glutamine transport via ABC system
   L-alanyl-L-glutamine [extracellular space] + ATP [cytosol] + H2O [cytosol] -> ADP [cytosol] + L-alanyl-L-glutamine [cytosol] + H+ [cytosol] + phosphate [cytosol]
   Genes: (HMPREF9954_RS0103925 or HMPREF9954_RS11625) or HMPREF9954_RS11615 or HMPREF9954_RS11620 or (HMPREF9954_RS12180 or HMPREF9954_RS12175 or HMPREF9954_RS07930 or HMPREF9954_RS11605 or HMPREF9954_RS08465 or HMPREF9954_RS12185)
   MetaNetX MNXR66733

8. L-alanyl-L-glutamate transport via ABC system
   L-alanyl-L-glutamate [extracellular space] + ATP [cytosol] + H2O [cytosol] -> ADP [cytosol] + L-alanyl-L-glutamate [cytosol] + H+ [cytosol] + phosphate [cytosol]
   Genes: (HMPREF9954_RS11625 or HMPREF9954_RS0103925) or HMPREF9954_RS11615 or HMPREF9954_RS11620 or (HMPREF9954_RS12185 or HMPREF9954_RS08465 or HMPREF9954_RS12175 or HMPREF9954_RS12180 or HMPREF9954_RS11605 or HMPREF9954_RS07930)
   MetaNetX MNXR27782

9. L-alanylglycine transport via ABC system
   L-alanylglycine [extracellular space] + ATP [cytosol] + H2O [cytosol] -> ADP [cytosol] + L-alanylglycine [cytosol] + H+ [cytosol] + phosphate [cytosol]
   Genes: (HMPREF9954_RS0103925 or HMPREF9954_RS11625) or HMPREF9954_RS11615 or HMPREF9954_RS11620 or (HMPREF9954_RS07930 or HMPREF9954_RS11605 or HMPREF9954_RS12175 or HMPREF9954_RS12180 or HMPREF9954_RS12185 or HMPREF9954_RS08465)
   MetaNetX MNXR66734

10. L-alanyl-L-histidine transport via ABC system
   L-alanyl-L-histidine [extracellular space] + ATP [cytosol] + H2O [cytosol] -> ADP [cytosol] + L-alanyl-L-histidine [cytosol] + H+ [cytosol] + phosphate [cytosol]
   Genes: (HMPREF9954_RS11625 or HMPREF9954_RS0103925) or HMPREF9954_RS11615 or HMPREF9954_RS11620 or (HMPREF9954_RS08465 or HMPREF9954_RS12185 or HMPREF9954_RS12180 or HMPREF9954_RS12175 or HMPREF9954_RS07930 or HMPREF9954_RS11605)
   MetaNetX MNXR66735

11. L-alanyl-L-leucine transport via ABC system
   L-alanyl-L-leucine [extracellular space] + ATP [cytosol] + H2O [cytosol] -> ADP [cytosol] + L-alanyl-L-leucine [cytosol] + H+ [cytosol] + phosphate [cytosol]
   Genes: (HMPREF9954_RS0103925 or HMPREF9954_RS11625) or HMPREF9954_RS11615 or HMPREF9954_RS11620 or (HMPREF9954_RS12180 or HMPREF9954_RS12175 or HMPREF9954_RS07930 or HMPREF9954_RS11605 or HMPREF9954_RS08465 or HMPREF9954_RS12185)
   MetaNetX MNXR66736

12. L-alanyl-L-threonine transport via ABC system
   L-alanyl-L-threonine [extracellular space] + ATP [cytosol] + H2O [cytosol] -> ADP [cytosol] + L-alanyl-L-threonine [cytosol] + H+ [cytosol] + phosphate [cytosol]
   Genes: (HMPREF9954_RS11625 or HMPREF9954_RS0103925) or HMPREF9954_RS11615 or HMPREF9954_RS11620 or (HMPREF9954_RS12185 or HMPREF9954_RS08465 or HMPREF9954_RS12175 or HMPREF9954_RS12180 or HMPREF9954_RS11605 or HMPREF9954_RS07930)
   MetaNetX MNXR79909

13. arbutin transport via PEP:Pyr PTS
   Arbutin [extracellular space] + Phosphoenolpyruvate [cytosol] -> Arbutin 6-phosphate [cytosol] + Pyruvate [cytosol]
   Genes: unknown genes and HMPREF9954_RS06990
   MetaNetX MNXR27756

14. L-arabinose transport via ABC system, EC 3.6.3.17
   L-arabinose [extracellular space] + ATP [cytosol] + H2O [cytosol] -> ADP [cytosol] + L-arabinose [cytosol] + H+ [cytosol] + phosphate [cytosol]
   Genes: (unknown gene and HMPREF9954_RS09460 and unknown gene) or HMPREF9954_RS04635
   MetaNetX MNXR774

15. L-arginine transport via ABC system, EC 3.6.3.21
   L-arginine [extracellular space] + ATP [cytosol] + H2O [cytosol] -> ADP [cytosol] + L-arginine [cytosol] + H+ [cytosol] + phosphate [cytosol]
   Genes: 1035189.4.1125_30.peg
   MetaNetX MNXR785

16. Biotin transport via ABC system
   ATP [cytosol] + Biotin [extracellular space] + H2O [cytosol] -> ADP [cytosol] + Biotin [cytosol] + H+ [cytosol] + phosphate [cytosol]
   Genes: 1035189.4.254_16.peg
   MetaNetX MNXR27598

17. Calcium transport via proton antiport, irreversible
   calcium(2+) [extracellular space] + H+ [cytosol] -> calcium(2+) [cytosol] + H+ [extracellular space]
   MetaNetX MNXR1036

18. Cob(1)alamin transport via ABC system, EC 3.6.3.33
   ATP [cytosol] + Cob(I)alamin [extracellular space] + H2O [cytosol] -> ADP [cytosol] + Cob(I)alamin [cytosol] + H+ [cytosol] + phosphate [cytosol]
   Genes: (HMPREF9954_RS04720 or HMPREF9954_RS04715) and unknown gene and HMPREF9954_RS04725 and HMPREF9954_RS04710
   MetaNetX MNXR81871

19. Cob(II)alamin transport via ABC system
   ATP [cytosol] + Cob(II)alamin [extracellular space] + H2O [cytosol] -> ADP [cytosol] + Cob(II)alamin [cytosol] + H+ [cytosol] + phosphate [cytosol]
   Genes: (HMPREF9954_RS04715 or HMPREF9954_RS04720) and HMPREF9954_RS04710 and HMPREF9954_RS04725
   MetaNetX MNXR79901

20. L-cysteinylglycine transport via ABC system
   ATP [cytosol] + L-cysteinylglycine [extracellular space] + H2O [cytosol] -> ADP [cytosol] + L-cysteinylglycine [cytosol] + H+ [cytosol] + phosphate [cytosol]
   Genes: (HMPREF9954_RS0103925 or HMPREF9954_RS11625) or HMPREF9954_RS11615 or HMPREF9954_RS11620 or (HMPREF9954_RS12175 or HMPREF9954_RS12180 or HMPREF9954_RS07930 or HMPREF9954_RS11605 or HMPREF9954_RS12185 or HMPREF9954_RS08465)
   MetaNetX MNXR1130

21. CO2 Transporter via Diffusion
   CO2 [extracellular space] <-> CO2 [cytosol]
   MetaNetX MNXR96810

22. cobalt transport in/out via permease (no H+)
   Co2+ [cytosol] <-> Co2+ [extracellular space]
   Genes: HMPREF9954_RS04350 or HMPREF9954_RS10735
   MetaNetX MNXR82021

23. L-cysteine transport via ABC system, EC 3.6.3.21
   ATP [cytosol] + L-cysteine [extracellular space] + H2O [cytosol] -> ADP [cytosol] + L-cysteine [cytosol] + H+ [cytosol] + phosphate [cytosol]
   Genes: 1035189.4.1087_19.peg
   MetaNetX MNXR1366

24. Copper transport via ABC system, EC 3.6.3.4
   ATP [cytosol] + Cu2+ [extracellular space] + H2O [cytosol] -> ADP [cytosol] + Cu2+ [cytosol] + H+ [cytosol] + phosphate [cytosol]
   MetaNetX MNXR19990

25. M-diaminopimelic acid ABC transport
   meso-2,6-Diaminoheptanedioate [extracellular space] + ATP [cytosol] + H2O [cytosol] -> meso-2,6-Diaminoheptanedioate [cytosol] + ADP [cytosol] + H+ [cytosol] + phosphate [cytosol]
   MetaNetX MNXR1433

26. Gemcitabine (2,2-difluorodeoxycytidine) Purine nucleoside ABC transporter
   ATP [cytosol] + Gemcitabine [extracellular space] + H2O [cytosol] -> ADP [cytosol] + Gemcitabine [cytosol] + H+ [cytosol] + phosphate [cytosol]

27. 2,2-Difluorodeoxyuridine export
   2,2-Difluorodeoxyuridine [cytosol] -> 2,2-Difluorodeoxyuridine [extracellular space]

28. ethanol reversible transport via proton symport
   Ethanol [extracellular space] + H+ [extracellular space] <-> Ethanol [cytosol] + H+ [cytosol]

29. iron (III) transport via ABC system, EC 3.6.3.30
   ATP [cytosol] + Fe3+ [extracellular space] + H2O [cytosol] -> ADP [cytosol] + Fe3+ [cytosol] + H+ [cytosol] + phosphate [cytosol]
   MetaNetX MNXR2227

30. formate transport via diffusion
   Formate [extracellular space] <-> Formate [cytosol]

31. D-fructose transport via PEP:Pyr PTS
   D-Fructose [extracellular space] + Phosphoenolpyruvate [cytosol] -> D-Fructose 1-phosphate [cytosol] + Pyruvate [cytosol]
   Genes: unknown genes and HMPREF9954_RS06990
   MetaNetX MNXR82881

32. Galactitol transport via PEP:Pyr PTS
   galactitol [extracellular space] + Phosphoenolpyruvate [cytosol] -> Galactitol 1-phosphate [cytosol] + Pyruvate [cytosol]
   Genes: unknown gene and HMPREF9954_RS06990 and unknown genes
   MetaNetX MNXR2532

33. D-glucosamine transport via PEP:Pyr PTS
   D-Glucosamine [extracellular space] + Phosphoenolpyruvate [cytosol] -> D-Glucosamine 6-phosphate [cytosol] + Pyruvate [cytosol]
   Genes: unknown gene and HMPREF9954_RS06990
   MetaNetX MNXR2545

34. D-glucose transport via ABC system, EC 3.6.3.17
   ATP [cytosol] + D-glucose [extracellular space] + H2O [cytosol] -> ADP [cytosol] + D-glucose [cytosol] + H+ [cytosol] + phosphate [cytosol]
   Genes: (unknown gene and HMPREF9954_RS09460 and unknown gene) or HMPREF9954_RS04635
   MetaNetX MNXR93922

35. D-glucose transport via PEP:Pyr PTS
   D-glucose [extracellular space] + Phosphoenolpyruvate [cytosol] -> D-Glucose 6-phosphate [cytosol] + Pyruvate [cytosol]
   Genes: unknown genes and HMPREF9954_RS06990 and unknown gene) or (HMPREF9954_RS07690 and HMPREF9954_RS07690)
   MetaNetX MNXR93928

36. L-glutamine transport via ABC system, EC 3.6.3.21
   ATP [cytosol] + L-glutamine [extracellular space] + H2O [cytosol] -> ADP [cytosol] + L-glutamine [cytosol] + H+ [cytosol] + phosphate [cytosol]
   Genes: HMPREF9954_RS05525 and unknown genes
   MetaNetX MNXR2704

37. Glycyl-L-asparagine transport via ABC system
   ATP [cytosol] + Glycyl-L-asparagine [extracellular space] + H2O [cytosol] -> ADP [cytosol] + Glycyl-L-asparagine [cytosol] + H+ [cytosol] + phosphate [cytosol]
   Genes: (HMPREF9954_RS11625 or HMPREF9954_RS0103925) or HMPREF9954_RS11615 or HMPREF9954_RS11620 or (HMPREF9954_RS12185 or HMPREF9954_RS08465 or HMPREF9954_RS11605 or HMPREF9954_RS07930 or HMPREF9954_RS12175 or HMPREF9954_RS12180)
   MetaNetX MNXR66738

38. Glycyl-L-aspartate transport via ABC system
   ATP [cytosol] + Glycyl-L-aspartate [extracellular space] + H2O [cytosol] -> ADP [cytosol] + Glycyl-L-aspartate [cytosol] + H+ [cytosol] + phosphate [cytosol]
   Genes: (HMPREF9954_RS0103925 or HMPREF9954_RS11625) or HMPREF9954_RS11615 or HMPREF9954_RS11620 or (HMPREF9954_RS12185 or HMPREF9954_RS08465 or HMPREF9954_RS11605 or HMPREF9954_RS07930 or HMPREF9954_RS12175 or HMPREF9954_RS12180)
   MetaNetX MNXR66732

39. Glycine betaine transport via ABC system
   ATP [cytosol] + glycine betaine [extracellular space] + H2O [cytosol] -> ADP [cytosol] + glycine betaine [cytosol] + H+ [cytosol] + phosphate [cytosol]
   Genes: HMPREF9954_RS04180
   MetaNetX MNXR2744

40. Gly-Cys ABC transporter
   ATP [cytosol] + Gly-Cys [extracellular space] + H2O [cytosol] -> ADP [cytosol] + Gly-Cys [cytosol] + H+ [cytosol] + phosphate [cytosol]
   Genes: (HMPREF9954_RS11625 or HMPREF9954_RS0103925) or HMPREF9954_RS11615 or HMPREF9954_RS11620 or (HMPREF9954_RS07930 or HMPREF9954_RS11605 or HMPREF9954_RS12175 or HMPREF9954_RS12180 or HMPREF9954_RS12185 or HMPREF9954_RS08465)
   MetaNetX MNXR29608

41. Glycyl-L-glutamine transport via ABC system
   ATP [cytosol] + Glycyl-L-glutamine [extracellular space] + H2O [cytosol] -> ADP [cytosol] + Glycyl-L-glutamine [cytosol] + H+ [cytosol] + phosphate [cytosol]
   Genes: (HMPREF9954_RS11625 or HMPREF9954_RS0103925) or HMPREF9954_RS11615 or HMPREF9954_RS11620 or (HMPREF9954_RS07930 or HMPREF9954_RS11605 or HMPREF9954_RS12180 or HMPREF9954_RS12175 or HMPREF9954_RS08465 or HMPREF9954_RS12185)
   MetaNetX MNXR66739

42. Glycyl-L-glutamate transport via ABC system
   ATP [cytosol] + Glycyl-L-glutamate [extracellular space] + H2O [cytosol] -> ADP [cytosol] + Glycyl-L-glutamate [cytosol] + H+ [cytosol] + phosphate [cytosol]
   Genes: (HMPREF9954_RS0103925 or HMPREF9954_RS11625) or HMPREF9954_RS11615 or HMPREF9954_RS11620 or (HMPREF9954_RS12185 or HMPREF9954_RS08465 or HMPREF9954_RS12175 or HMPREF9954_RS12180 or HMPREF9954_RS11605 or HMPREF9954_RS07930)
   MetaNetX MNXR66729

43. Transport of Glycylleucine by the Apical Pept1 Amino Acid Transporters
   Glycylleucine [extracellular space] + H+ [extracellular space] -> Glycylleucine [cytosol] + H+ [cytosol]
   Genes: (HMPREF9954_RS0103925 or HMPREF9954_RS11625) or HMPREF9954_RS11615 or HMPREF9954_RS11620 or (HMPREF9954_RS08465 or HMPREF9954_RS12185 or HMPREF9954_RS07930 or HMPREF9954_RS11605 or HMPREF9954_RS12180 or HMPREF9954_RS12175)
   MetaNetX MNXR100350

44. Glycyl-L-methionine transport via ABC system
   ATP [cytosol] + Glycyl-L-methionine [extracellular space] + H2O [cytosol] -> ADP [cytosol] + Glycyl-L-methionine [cytosol] + H+ [cytosol] + phosphate [cytosol]
   Genes: (HMPREF9954_RS11625 or HMPREF9954_RS0103925) or HMPREF9954_RS11615 or HMPREF9954_RS11620 or (HMPREF9954_RS08465 or HMPREF9954_RS12185 or HMPREF9954_RS11605 or HMPREF9954_RS07930 or HMPREF9954_RS12180 or HMPREF9954_RS12175)
   MetaNetX MNXR66730

45. Glycyl-L-phenylalanine transport via ABC system
   ATP [cytosol] + Glycylphenylalanine [extracellular space] + H2O [cytosol] -> ADP [cytosol] + Glycylphenylalanine [cytosol] + H+ [cytosol] + phosphate [cytosol]
   Genes: (HMPREF9954_RS11625 or HMPREF9954_RS0103925) or HMPREF9954_RS11615 or HMPREF9954_RS11620 or (HMPREF9954_RS08465 or HMPREF9954_RS12185 or HMPREF9954_RS12180 or HMPREF9954_RS12175 or HMPREF9954_RS11605 or HMPREF9954_RS07930)
   MetaNetX MNXR29610

46. Glycyl-L-proline transport via ABC system
   ATP [cytosol] + Glycylproline [extracellular space] + H2O [cytosol] -> ADP [cytosol] + Glycylproline [cytosol] + H+ [cytosol] + phosphate [cytosol]
   Genes: (HMPREF9954_RS11625 or HMPREF9954_RS0103925) or HMPREF9954_RS11615 or HMPREF9954_RS11620 or (HMPREF9954_RS11605 or HMPREF9954_RS07930 or HMPREF9954_RS12175 or HMPREF9954_RS12180 or HMPREF9954_RS12185 or HMPREF9954_RS08465)
   MetaNetX MNXR27780

47. Glycyl-L-tyrosine transport via ABC system
   ATP [cytosol] + Glycyl-L-tyrosine [extracellular space] + H2O [cytosol] -> ADP [cytosol] + Glycyl-L-tyrosine [cytosol] + H+ [cytosol] + phosphate [cytosol]
   Genes: (HMPREF9954_RS11625 or HMPREF9954_RS0103925) or HMPREF9954_RS11615 or HMPREF9954_RS11620 or (HMPREF9954_RS12180 or HMPREF9954_RS12175 or HMPREF9954_RS11605 or HMPREF9954_RS07930 or HMPREF9954_RS08465 or HMPREF9954_RS12185)
   MetaNetX MNXR29611

48. H2O Transport via Diffusion
   H2O [extracellular space] <-> H2O [cytosol]
   MetaNetX MNXR98641

49. Heme transport via ABC system, EC 3.6.3.41
   ATP [cytosol] + H2O [cytosol] + Protoheme [extracellular space] -> ADP [cytosol] + H+ [cytosol] + Protoheme [cytosol] + phosphate [cytosol]
   MetaNetX MNXR76153

50. Transport of L-Histidine by Y+ Transporter
   L-histidine [cytosol] <-> L-histidine [extracellular space]
   Genes: 1035189.4.964_16.peg or 1035189.4.965_16.peg

51. L-isoleucine transport via ABC system
   ATP [cytosol] + H2O [cytosol] + L-isoleucine [extracellular space] -> ADP [cytosol] + H+ [cytosol] + L-isoleucine [cytosol] + phosphate [cytosol]
   Genes: 1035189.4.1000_22.peg or 1035189.4.996_24.peg or 1035189.4.997_25.peg or 1035189.4.998_26.peg or 1035189.4.999_23.peg
   MetaNetX MNXR3094

52. L-isoleucine reversible transport via proton symport
   H+ [extracellular space] + L-isoleucine [extracellular space] <-> H+ [cytosol] + L-isoleucine [cytosol]
   Genes: HMPREF9954_RS08310
   MetaNetX MNXR3095

53. Transport of L-Isoleucine  via Sodium Symport
   L-isoleucine [extracellular space] + Sodium [extracellular space] -> L-isoleucine [cytosol] + Sodium [cytosol]
   Genes: 1035189.4.1082_27.peg
   MetaNetX MNXR100823

54. Lactose transport via PEP:Pyr PTS, EC 2.8.3.1
   Lactose [extracellular space] + Phosphoenolpyruvate [cytosol] -> Lactose 6-phosphate [cytosol] + Pyruvate [cytosol]
   Genes: (HMPREF9954_RS07025 or HMPREF9954_RS07030) or HMPREF9954_RS07035 or (HMPREF9954_RS07030 or HMPREF9954_RS07025)
   MetaNetX MNXR3198

55. L-leucine transport via ABC system
   ATP [cytosol] + H2O [cytosol] + L-leucine [extracellular space] -> ADP [cytosol] + H+ [cytosol] + L-leucine [cytosol] + phosphate [cytosol]
   Genes: 1035189.4.1000_22.peg or 1035189.4.996_24.peg or 1035189.4.997_25.peg or 1035189.4.998_26.peg or 1035189.4.999_23.peg
   MetaNetX MNXR3222

56. L-leucine reversible transport via proton symport
   H+ [extracellular space] + L-leucine [extracellular space] <-> H+ [cytosol] + L-leucine [cytosol]
   Genes: HMPREF9954_RS08310
   MetaNetX MNXR3223

57. Transport of L-Leucine via Sodium Symport
   L-leucine [extracellular space] + Sodium [extracellular space] -> L-leucine [cytosol] + Sodium [cytosol]
   Genes: 1035189.4.1082_27.peg
   MetaNetX MNXR101056

58. L-Lactate Reversible Transport via Proton Symport
   H+ [extracellular space] + L-lactate [extracellular space] <-> H+ [cytosol] + L-lactate [cytosol]
   MetaNetX MNXR101277

59. maltohexaose transport via ABC system
   ATP [cytosol] + H2O [cytosol] + Maltohexaose [extracellular space] -> ADP [cytosol] + H+ [cytosol] + Maltohexaose [cytosol] + phosphate [cytosol]
   Genes: HMPREF9954_RS10820 or HMPREF9954_RS10825
   MetaNetX MNXR55687

60. Maltotriose transport via ABC system, EC 3.6.3
   ATP [cytosol] + H2O [cytosol] + maltotriose [extracellular space] -> ADP [cytosol] + H+ [cytosol] + maltotriose [cytosol] + phosphate [cytosol]
   Genes: unknown gene and HMPREF9954_RS10820 and unknown gene and HMPREF9954_RS10825
   MetaNetX MNXR55689

61. maltose transport via ABC system, EC 3.6.3.19
   ATP [cytosol] + H2O [cytosol] + Maltose [extracellular space] -> ADP [cytosol] + H+ [cytosol] + Maltose [cytosol] + phosphate [cytosol]
   Genes: (HMPREF9954_RS09460 and unknown genes or HMPREF9954_RS04635 or (unknown gene and HMPREF9954_RS10825 and HMPREF9954_RS10820)
   MetaNetX MNXR3403

62. maltose transport via PEP:Pyr PTS
   Maltose [extracellular space] + Phosphoenolpyruvate [cytosol] -> Maltose 6-phosphate [cytosol] + Pyruvate [cytosol]
   Genes: unknown gene and HMPREF9954_RS07690 and HMPREF9954_RS06990 and HMPREF9954_RS07690
   MetaNetX MNXR3404

63. D-mannose transport via PEP:Pyr PTS
   D-Mannose [extracellular space] + Phosphoenolpyruvate [cytosol] -> D-Mannose 6-phosphate [cytosol] + Pyruvate [cytosol]
   Genes: HMPREF9954_RS10275 or unknown genes and HMPREF9954_RS06990 and HMPREF9954_RS10270 and unknown gene)
   MetaNetX MNXR3429

64. L-methionyl-L-alanine transport via ABC system
   ATP [cytosol] + H2O [cytosol] + L-methionyl-L-alanine [extracellular space] -> ADP [cytosol] + H+ [cytosol] + L-methionyl-L-alanine [cytosol] + phosphate [cytosol]
   Genes: (HMPREF9954_RS11625 or HMPREF9954_RS0103925) or HMPREF9954_RS11615 or HMPREF9954_RS11620 or (HMPREF9954_RS12175 or HMPREF9954_RS12180 or HMPREF9954_RS11605 or HMPREF9954_RS07930 or HMPREF9954_RS12185 or HMPREF9954_RS08465)
   MetaNetX MNXR79907

65. D-methionine transport via ABC system
   ATP [cytosol] + H2O [cytosol] + D-Methionine [extracellular space] -> ADP [cytosol] + H+ [cytosol] + D-Methionine [cytosol] + phosphate [cytosol]
   Genes: HMPREF9954_RS10890 and unknown gene and HMPREF9954_RS10905
   MetaNetX MNXR3489

66. L-methionine S-oxide transport via ABC system
   ATP [cytosol] + H2O [cytosol] + L-Methionine Sulfoxide [extracellular space] -> ADP [cytosol] + H+ [cytosol] + L-Methionine Sulfoxide [cytosol] + phosphate [cytosol]
   Genes: unknown gene and HMPREF9954_RS10905 and HMPREF9954_RS10890
   MetaNetX MNXR3496

67. L-methionine R-oxide transport via ABC system
   ATP [cytosol] + H2O [cytosol] + L-methionine-R-sulfoxide [extracellular space] -> ADP [cytosol] + H+ [cytosol] + L-methionine-R-sulfoxide [cytosol] + phosphate [cytosol]
   Genes: HMPREF9954_RS10890 and unknown gene and HMPREF9954_RS10905
   MetaNetX MNXR27805

68. L-methionine transport via ABC system
   ATP [cytosol] + H2O [cytosol] + L-methionine [extracellular space] -> ADP [cytosol] + H+ [cytosol] + L-methionine [cytosol] + phosphate [cytosol]
   Genes: 1035189.4.1774_24.peg or 1035189.4.1775_23.peg or 1035189.4.1777_25.peg or 1035189.4.593_23.peg or 1035189.4.594_23.peg
   MetaNetX MNXR3503

69. Menaquinone secretion (menaquinone 7)
   Menaquinone 7 [extracellular space] -> Menaquinone 7 [cytosol]
   MetaNetX MNXR80882

70. mannitol transport via PEP:Pyr PTS
   D-Mannitol [extracellular space] + Phosphoenolpyruvate [cytosol] -> D-Mannitol 1-phosphate [cytosol] + Pyruvate [cytosol]
   Genes: unknown gene and HMPREF9954_RS06990 and unknown genes
   MetaNetX MNXR38088

71. manganese transport via ABC system, EC 3.6.3.35
   ATP [cytosol] + H2O [cytosol] + Mn2+ [extracellular space] -> ADP [cytosol] + H+ [cytosol] + Mn2+ [cytosol] + phosphate [cytosol]
   Genes: HMPREF9954_RS04660 and unknown genes
   MetaNetX MNXR19986

72. Nicotinic acid transport in via ABC transporter
   ATP [cytosol] + H2O [cytosol] + Nicotinate [extracellular space] -> ADP [cytosol] + H+ [cytosol] + Nicotinate [cytosol] + phosphate [cytosol]
   Genes: 1035189.4.369.peg

73. Transport of Ammonium ion, EC 3.2.1.18
   Ammonium [extracellular space] <-> Ammonium [cytosol]
   MetaNetX MNXR82602

74. O2 transport in via diffusion
   O2 [extracellular space] -> O2 [cytosol]

75. phosphate transport via ABC system, EC 3.6.3.27
   ATP [cytosol] + H2O [cytosol] + phosphate [extracellular space] -> ADP [cytosol] + H+ [cytosol] + 2 phosphate [cytosol]
   Genes: unknown gene and HMPREF9954_RS05355 and (HMPREF9954_RS05365 or HMPREF9954_RS05370) and HMPREF9954_RS05360
   MetaNetX MNXR4293

76. PIt7ir
   3 Sodium [extracellular space] + phosphate [extracellular space] -> 3 Sodium [cytosol] + phosphate [cytosol]
   Genes: HMPREF9954_RS11690 or WP_006155467.1

77. Pantothenate transport via ECF transporter
   ATP [cytosol] + H2O [cytosol] + (R)-Pantothenate [extracellular space] -> ADP [cytosol] + H+ [cytosol] + phosphate [cytosol] + (R)-Pantothenate [cytosol]
   Genes: 1035189.4.731.peg

78. L-proline transport via ABC system
   ATP [cytosol] + H2O [cytosol] + L-proline [extracellular space] -> ADP [cytosol] + H+ [cytosol] + phosphate [cytosol] + L-proline [cytosol]
   Genes: HMPREF9954_RS04180
   MetaNetX MNXR4453

79. Putrescine-ABC transport, EC 3.6.3.31
   ATP [cytosol] + H2O [cytosol] + Putrescine [extracellular space] -> ADP [cytosol] + H+ [cytosol] + phosphate [cytosol] + Putrescine [cytosol]
   Genes: unknown genes and HMPREF9954_RS05415 and unknown gene and HMPREF9954_RS05405 and (HMPREF9954_RS0102505 or HMPREF9954_RS05400) and HMPREF9954_RS05410
   MetaNetX MNXR29076

80. Pyridoxine transport via ECF transporter
   ATP [cytosol] + H2O [cytosol] + Pyridoxine [extracellular space] -> ADP [cytosol] + H+ [cytosol] + phosphate [cytosol] + Pyridoxine [cytosol]
   Genes: 1035189.4.37_18.peg

81. riboflavin transport in via proton symport reversible
   H+ [extracellular space] + Riboflavin [extracellular space] <-> H+ [cytosol] + Riboflavin [cytosol]
   Genes: HMPREF9954_RS12105
   MetaNetX MNXR4624

82. Riboflavin Transport (ATP Dependent)
   ATP [cytosol] + H2O [cytosol] + Riboflavin [extracellular space] -> ADP [cytosol] + H+ [cytosol] + phosphate [cytosol] + Riboflavin [cytosol]
   Genes: 1035189.4.2061.peg
   MetaNetX MNXR104031

83. salicin transport via PEP:Pyr PTS
   Phosphoenolpyruvate [cytosol] + Salicin [extracellular space] -> Pyruvate [cytosol] + Salicin 6-phosphate [cytosol]
   Genes: unknown genes and HMPREF9954_RS06990
   MetaNetX MNXR55898

84. D sorbitol transport via PEPPyr PTS
   Phosphoenolpyruvate [cytosol] + D-glucitol [extracellular space] -> Pyruvate [cytosol] + D-Sorbitol 6-phosphate [cytosol]
   Genes: unknown genes and HMPREF9954_RS06990
   MetaNetX MNXR4785

85. Siroheme transport via ABC system
   ATP [cytosol] + H2O [cytosol] + Siroheme [extracellular space] -> ADP [cytosol] + H+ [cytosol] + phosphate [cytosol] + Siroheme [cytosol]

86. sulfate transport in via proton symport
   H+ [extracellular space] + sulfate [extracellular space] <-> H+ [cytosol] + sulfate [cytosol]
   MetaNetX MNXR4870

87. spermidine transport via ABC system, EC 3.6.3.31
   ATP [cytosol] + H2O [cytosol] + Spermidine [extracellular space] -> ADP [cytosol] + H+ [cytosol] + phosphate [cytosol] + Spermidine [cytosol]
   Genes: unknown gene and (HMPREF9954_RS0102505 or HMPREF9954_RS05400) and HMPREF9954_RS05410 and unknown gene and HMPREF9954_RS05415 and unknown gene and HMPREF9954_RS05405
   MetaNetX MNXR29075

88. Succinate transport via diffusion
   Succinate [cytosol] <-> Succinate [extracellular space]

89. sucrose transport via PEP:Pyr PTS, EC 2.7.1.69
   Phosphoenolpyruvate [cytosol] + Sucrose [extracellular space] -> Pyruvate [cytosol] + Sucrose 6-phosphate [cytosol]
   Genes: HMPREF9954_RS06990 and HMPREF9954_RS04470 and unknown gene and HMPREF9954_RS04470
   MetaNetX MNXR4963

90. thiamine transport via ABC system
   ATP [cytosol] + H2O [cytosol] + Thiamin [extracellular space] -> ADP [cytosol] + H+ [cytosol] + phosphate [cytosol] + Thiamin [cytosol]
   Genes: 1035189.4.545_24.peg or 1035189.4.546_23.peg or 1035189.4.547_25.peg
   MetaNetX MNXR5051

91. trehalose transport via PEP:Pyr PTS, EC 2.7.1.69
   Phosphoenolpyruvate [cytosol] + Trehalose [extracellular space] -> Pyruvate [cytosol] + alpha,alpha-Trehalose 6-phosphate [cytosol]
   Genes: unknown genes and HMPREF9954_RS06990
   MetaNetX MNXR5126

92. L-tryptophan reversible transport via proton symport
   H+ [extracellular space] + L-tryptophan [extracellular space] <-> H+ [cytosol] + L-tryptophan [cytosol]
   MetaNetX MNXR5145

93. uracil transport in via proton symport
   H+ [extracellular space] + uracil [extracellular space] -> H+ [cytosol] + uracil [cytosol]
   Genes: HMPREF9954_RS05235

94. L-valine transport via ABC system
   ATP [cytosol] + H2O [cytosol] + L-valine [extracellular space] -> ADP [cytosol] + H+ [cytosol] + phosphate [cytosol] + L-valine [cytosol]
   Genes: 1035189.4.1000_22.peg or 1035189.4.996_24.peg or 1035189.4.997_25.peg or 1035189.4.998_26.peg or 1035189.4.999_23.peg
   MetaNetX MNXR5322

95. L-valine reversible transport via proton symport
   H+ [extracellular space] + L-valine [extracellular space] <-> H+ [cytosol] + L-valine [cytosol]
   Genes: HMPREF9954_RS08310
   MetaNetX MNXR5323

96. L-Valine Transport in via Sodium Symport
   Sodium [extracellular space] + L-valine [extracellular space] -> Sodium [cytosol] + L-valine [cytosol]
   Genes: 1035189.4.1082_27.peg
   MetaNetX MNXR105189

97. xanthine transport in via proton symport
   H+ [extracellular space] + Xanthine [extracellular space] -> H+ [cytosol] + Xanthine [cytosol]
   Genes: HMPREF9954_RS07165 or WP_006154115.1

98. zinc transport via ABC system, EC 3.6.3.5
   ATP [cytosol] + H2O [cytosol] + Zinc [extracellular space] -> ADP [cytosol] + H+ [cytosol] + phosphate [cytosol] + Zinc [cytosol]
   Genes: unknown gene and HMPREF9954_RS06390 and (HMPREF9954_RS10345 or HMPREF9954_RS06385)
   MetaNetX MNXR5385

99. Major Facilitator(MFS) TCDB:2.A.1.14.6
   Chloride [extracellular space] <-> Chloride [cytosol]
   Genes: HMPREF9954_RS07630
   MetaNetX MNXR1218

100. 7-Aminoclonazepam transport, reversible, hypothetical reaction
   7-Aminoclonazepam [extracellular space] <-> 7-Aminoclonazepam [cytosol]

101. 7-Amino Nitrozepam transport, reversible, hypothetical reaction
   7-Amino Nitrozepam [extracellular space] <-> 7-Amino Nitrozepam [cytosol]

102. Chloramphenicol transport, reversible, hypothetical reaction
   Chloramphenicol [extracellular space] <-> Chloramphenicol [cytosol]

103. Clonazepam transport, reversible, hypothetical reaction
   Clonazepam [extracellular space] <-> Clonazepam [cytosol]

104. Nitrosochloramphenicol transport, reversible, hypothetical reaction
   Nitrosochloramphenicol [extracellular space] <-> Nitrosochloramphenicol [cytosol]

105. Nitrazepam transport, reversible, hypothetical reaction
   Nitrazepam, Benzalin, Neozepam [extracellular space] <-> Nitrazepam, Benzalin, Neozepam [cytosol]

106. Folate Transport by ABCa11
   ATP [cytosol] + Folate [cytosol] + H2O [cytosol] -> ADP [cytosol] + Folate [extracellular space] + H+ [cytosol] + phosphate [cytosol]
   Genes: 1035189.4.1332_27.peg or 1035189.4.1333_27.peg or 1035189.4.1334_26.peg

107. Folate Transport via Proton Symport
   Folate [extracellular space] + H+ [extracellular space] <-> Folate [cytosol] + H+ [cytosol]
   MetaNetX MNXR99612

108. potassium transport via uniport reversible (facilitated diffusion)
   potassium [extracellular space] <-> potassium [cytosol]
   MetaNetX MNXR3189

109. potassium proton antiporter irreversible
   H+ [extracellular space] + potassium [cytosol] -> H+ [cytosol] + potassium [extracellular space]
   Genes: HMPREF9954_RS06500 or HMPREF9954_RS06505

110. magnesium transport via ABC system, EC 3.6.3.2
   ATP [cytosol] + H2O [cytosol] + magnesium [extracellular space] -> ADP [cytosol] + H+ [cytosol] + magnesium [cytosol] + phosphate [cytosol]
   MetaNetX MNXR3513

111. magnesium transport in/out via permease (no H+)
   magnesium [cytosol] <-> magnesium [extracellular space]
   Genes: (WP_004250490.1 or WP_006153571.1) or (HMPREF9954_RS10735 or HMPREF9954_RS04350)
   MetaNetX MNXR3516

Genes: HMPREF9954_RS06990, 1035189.4.140_56.peg, 1035189.4.142_54.peg, 1035189.4.143_55.peg, HMPREF9954_RS0103925, HMPREF9954_RS11625, HMPREF9954_RS11615, HMPREF9954_RS11620, HMPREF9954_RS11605, HMPREF9954_RS07930, HMPREF9954_RS12175, HMPREF9954_RS12180, HMPREF9954_RS12185, HMPREF9954_RS08465, HMPREF9954_RS09460, HMPREF9954_RS04635, 1035189.4.1125_30.peg, 1035189.4.254_16.peg, HMPREF9954_RS04720, HMPREF9954_RS04715, HMPREF9954_RS04725, HMPREF9954_RS04710, HMPREF9954_RS04350, HMPREF9954_RS10735, 1035189.4.1087_19.peg, 1035189.4.1332_27.peg, 1035189.4.1333_27.peg, 1035189.4.1334_26.peg, HMPREF9954_RS07690, HMPREF9954_RS05525, HMPREF9954_RS04180, 1035189.4.964_16.peg, 1035189.4.965_16.peg, 1035189.4.1000_22.peg, 1035189.4.996_24.peg, 1035189.4.997_25.peg, 1035189.4.998_26.peg, 1035189.4.999_23.peg, HMPREF9954_RS08310, 1035189.4.1082_27.peg, HMPREF9954_RS06500, HMPREF9954_RS06505, HMPREF9954_RS07025, HMPREF9954_RS07030, HMPREF9954_RS07035, HMPREF9954_RS10820, HMPREF9954_RS10825, HMPREF9954_RS10275, HMPREF9954_RS10270, HMPREF9954_RS10890, HMPREF9954_RS10905, 1035189.4.1774_24.peg, 1035189.4.1775_23.peg, 1035189.4.1777_25.peg, 1035189.4.593_23.peg, 1035189.4.594_23.peg, WP_004250490.1, WP_006153571.1, HMPREF9954_RS04660, 1035189.4.369.peg, HMPREF9954_RS05355, HMPREF9954_RS05365, HMPREF9954_RS05370, HMPREF9954_RS05360, HMPREF9954_RS11690, WP_006155467.1, 1035189.4.731.peg, HMPREF9954_RS05415, HMPREF9954_RS05405, HMPREF9954_RS0102505, HMPREF9954_RS05400, HMPREF9954_RS05410, 1035189.4.37_18.peg, HMPREF9954_RS12105, 1035189.4.2061.peg, HMPREF9954_RS04470, 1035189.4.545_24.peg, 1035189.4.546_23.peg, 1035189.4.547_25.peg, HMPREF9954_RS05235, HMPREF9954_RS07165, WP_006154115.1, HMPREF9954_RS06390, HMPREF9954_RS10345, HMPREF9954_RS06385, HMPREF9954_RS07630

Subsystem: Transport, extracellular